Histidine metabolism in Saccharomyces cerevisiae S288C
Subsystem of cerevisiaeMod2 (notblank/Sacaromises-B-and-C), a genome-scale metabolic model of Saccharomyces cerevisiae S288C. It holds 12 reactions and 14 genes.
The model file names no subsystems; reactions are grouped by the subsystem or pathway that their identifiers have in BiGG, VMH, KEGG or MetaCyc, so a group may be only a fragment of its pathway.

1. Allantoate amidinohydrolase  reversible (ALLTAHr), EC 3.5.3.4
   Allantoate + H2O <-> (-)-Ureidoglycolate + Urea  (cytosol)
   Genes: DAL2 [YIR029W]

2. Phosphoribosylpyrophosphate synthetase (PRPPS), EC 2.7.6.1
   ATP + Alpha-D-Ribose 5-phosphate <-> AMP + H+ + 5-Phospho-alpha-D-ribose 1-diphosphate  (cytosol)
   Genes: PRS2 [YER099C] or PRS5 [YOL061W] or PRS4 [YBL068W] or PRS3 [YHL011C] or PRS1 [YKL181W]

3. ATP phosphoribosyltransferase (ATPPRT), EC 2.4.2.17
   ATP + 5-Phospho-alpha-D-ribose 1-diphosphate -> Diphosphate + 1-(5-Phosphoribosyl)-ATP  (cytosol)
   Genes: HIS1 [YER055C]

4. Phosphoribosyl-ATP pyrophosphatase (PRATPP), EC 3.6.1.31
   H2O + 1-(5-Phosphoribosyl)-ATP -> H+ + Diphosphate + 1-(5-Phosphoribosyl)-AMP  (cytosol)
   Genes: HIS4 [YCL030C]

5. Phosphoribosyl-AMP cyclohydrolase (PRAMPC), EC 3.5.4.19
   H2O + 1-(5-Phosphoribosyl)-AMP -> 1-(5-Phosphoribosyl)-5-[(5-phosphoribosylamino)methylideneamino]imidazole-4-carboxamide  (cytosol)
   Genes: HIS4 [YCL030C]

6. 1-(5-phosphoribosyl)-5-[(5-phosphoribosylamino)methylideneamino)imidazole-4-carboxamide isomerase (PRMICI), EC 5.3.1.16
   1-(5-Phosphoribosyl)-5-[(5-phosphoribosylamino)methylideneamino]imidazole-4-carboxamide -> 5-[(5-phospho-1-deoxyribulos-1-ylamino)methylideneamino]-1-(5-phosphoribosyl)imidazole-4-carboxamide  (cytosol)
   Genes: HIS6 [YIL020C]

7. Imidazole-glycerol-3-phosphate synthase (IG3PS), EC 2.4.2.-, 4.1.3.-, 4.3.2.
   L-Glutamine + 5-[(5-phospho-1-deoxyribulos-1-ylamino)methylideneamino]-1-(5-phosphoribosyl)imidazole-4-carboxamide -> 5-Amino-1-(5-Phospho-D-ribosyl)imidazole-4-carboxamide + D-erythro-1-(Imidazol-4-yl)glycerol 3-phosphate + L-Glutamate + H+  (cytosol)
   Genes: HIS7 [YBR248C]

8. Imidazoleglycerol-phosphate dehydratase (IGPDH), EC 4.2.1.19
   D-erythro-1-(Imidazol-4-yl)glycerol 3-phosphate -> H2O + 3-(Imidazol-4-yl)-2-oxopropyl phosphate  (cytosol)
   Genes: HIS3 [YOR202W]

9. Histidinol-phosphate transaminase (HSTPT), EC 2.6.1.9
   L-Glutamate + 3-(Imidazol-4-yl)-2-oxopropyl phosphate -> 2-Oxoglutarate + L-Histidinol phosphate  (cytosol)
   Genes: HIS5 [YIL116W]

10. Histidinol-phosphatase (HISTP), EC 3.1.3.15
   H2O + L-Histidinol phosphate -> L-Histidinol + Phosphate  (cytosol)
   Genes: HIS2 [YFR025C]

11. Histidinol dehydrogenase (HISTD), EC 1.1.1.23
   H2O + L-Histidinol + 2 NAD+ -> 3 H+ + L-Histidine + 2 NADH  (cytosol)
   Genes: HIS4 [YCL030C]

12. HnRNP arginine N methyltransferase (ARMT), EC 2.1.1.-
   S-Adenosyl-L-methionine + L-Histidine -> N pai Methyl L histidine + S-Adenosyl-L-homocysteine + H+  (cytosol)
   Genes: HMT1 [YBR034C]